SRR9206338.asm1 (Gibbons-Lab/2021_microbiome_course_data): Murein Recycling
Organism: an organism or community that the file does not name
23 reactions and 10 genes.
The model file names no subsystems; reactions are grouped by the subsystem or pathway that their identifiers have in BiGG, VMH, KEGG or MetaCyc, so a group may be only a fragment of its pathway.

1. L-alanyl-gamma-L-glutamate peptidase (LALGP), EC 3.4.13.18
   L-alanine-L-glutamate + H2O → L-Alanine + L-Glutamate  (cytosol)
   Genes: k141_15_13
   Rhea 29335, 29336; MetaNetX MNXR101011

2. Murein D,D-endopeptidase (murein3px4p) (periplasm) (MDDEP2pp)
   H2O + Two disacharide linked murein units, tripeptide crosslinked tetrapeptide (A2pm->D-ala) (middle of chain) → Two linked disacharide tetrapeptide and tripeptide murein units (uncrosslinked, middle of chain)  (periplasm)
   Genes: k141_69_44
   MetaNetX MNXR101435

3. Murein lytic transglycosylase (murein4p3p) (periplasm) (MLTGY2pp)
   Two linked disacharide tetrapeptide and tripeptide murein units (uncrosslinked, middle of chain) → N-Acetyl-D-glucosamine(anhydrous)N-Acetylmuramyl-tripeptide + N-Acetyl-D-glucosamine(anhydrous)N-Acetylmuramyl-tetrapeptide  (periplasm)
   Genes: k141_68_177
   MetaNetX MNXR143246

4. N-Acetyl-D-glucosamine(anhydrous)N-Acetylmuramyl-tripeptide amidase (periplasm) (AGM3PApp)
   N-Acetyl-D-glucosamine(anhydrous)N-Acetylmuramyl-tripeptide + H2O → L-alanine-D-glutamate-meso-2,6-diaminoheptanedioate + N-Acetyl-D-glucosamine(anhydrous)N-Acetylmuramic acid  (periplasm)
   Genes: k141_72_37
   MetaNetX MNXR95543

5. Tripeptide (LalaDgluMdap) transport via ABC system (periplasm) (3PEPTabcpp)
   L-alanine-D-glutamate-meso-2,6-diaminoheptanedioate [periplasm] + ATP [cytosol] + H2O [cytosol] → L-alanine-D-glutamate-meso-2,6-diaminoheptanedioate [cytosol] + ADP [cytosol] + H+ [cytosol] + Phosphate [cytosol]
   MetaNetX MNXR94970

6. UDP-N-acetylmuramate:L-alanyl-gamma-D-glutamyl-meso-diaminopimelate ligase (UM3PL)
   L-alanine-D-glutamate-meso-2,6-diaminoheptanedioate + ATP + UDP-N-acetylmuramate → ADP + H+ + Phosphate + UDP-N-acetylmuramoyl-L-alanyl-D-gamma-glutamyl-meso-2,6-diaminopimelate  (cytosol)
   Genes: k141_71_213
   MetaNetX MNXR143440

7. N-Acetyl-D-glucosamine(anhydrous)N-Acetylmuramyl-tetrapeptide amidase (periplasm) (AGM4PApp)
   N-Acetyl-D-glucosamine(anhydrous)N-Acetylmuramyl-tetrapeptide + H2O → L-alanine-D-glutamate-meso-2,6-diaminoheptanedioate-D-alanine + N-Acetyl-D-glucosamine(anhydrous)N-Acetylmuramic acid  (periplasm)
   Genes: k141_72_37
   MetaNetX MNXR95546

8. Tetrapeptide (LalaDgluMdapDala) transport via ABC system (periplasm) (4PEPTabcpp)
   L-alanine-D-glutamate-meso-2,6-diaminoheptanedioate-D-alanine [periplasm] + ATP [cytosol] + H2O [cytosol] → L-alanine-D-glutamate-meso-2,6-diaminoheptanedioate-D-alanine [cytosol] + ADP [cytosol] + H+ [cytosol] + Phosphate [cytosol]
   MetaNetX MNXR95050

9. Tetrapeptide L,D-carboxypeptidase (4PCP)
   L-alanine-D-glutamate-meso-2,6-diaminoheptanedioate-D-alanine + H2O → L-alanine-D-glutamate-meso-2,6-diaminoheptanedioate + D-Alanine  (cytosol)
   Genes: k141_29_112
   MetaNetX MNXR95049

10. UDP-N-acetylmuramate:L-alanyl-gamma-D-glutamyl-meso-diaminopimelate-D-alanine ligase (UM4PL)
   L-alanine-D-glutamate-meso-2,6-diaminoheptanedioate-D-alanine + ATP + UDP-N-acetylmuramate → ADP + H+ + Phosphate + UDP-N-acetylmuramoyl-L-alanyl-D-gamma-glutamyl-meso-2,6-diaminopimelate-D-alanine  (cytosol)
   Genes: k141_71_213
   MetaNetX MNXR143441

11. UDP-N-acetylmuramoyl-L-alanyl-D-gamma-glutamyl-meso-2,6-diaminopimelate-D-alanine L,D-carboxypeptidase (UM4PCP)
   H2O + UDP-N-acetylmuramoyl-L-alanyl-D-gamma-glutamyl-meso-2,6-diaminopimelate-D-alanine → D-Alanine + UDP-N-acetylmuramoyl-L-alanyl-D-gamma-glutamyl-meso-2,6-diaminopimelate  (cytosol)
   Genes: k141_29_112
   MetaNetX MNXR105116

12. GlcNAc-anhMurNAc tetrapeptide transport in via proton symport (periplasm) (AGM4Pt2pp)
   N-Acetyl-D-glucosamine(anhydrous)N-Acetylmuramyl-tetrapeptide [periplasm] + H+ [periplasm] → N-Acetyl-D-glucosamine(anhydrous)N-Acetylmuramyl-tetrapeptide [cytosol] + H+ [cytosol]
   MetaNetX MNXR95549

13. N-Acetyl-D-glucosamine(anhydrous)N-Acetylmuramyl-tetrapeptide beta -1,4-N-acetylglucosaminidase (AGM4PH)
   N-Acetyl-D-glucosamine(anhydrous)N-Acetylmuramyl-tetrapeptide + H2O → N-Acetyl-D-glucosamine + 1,6-anhydrous-N-Acetylmuramyl-tetrapeptide  (cytosol)
   Genes: k141_43_26
   MetaNetX MNXR95548

14. N-acetylglucosamine kinase (ACGAMK), EC 2.7.1.59
   N-Acetyl-D-glucosamine + ATP → N-Acetyl-D-glucosamine 6-phosphate + ADP + H+  (cytosol)
   Rhea 17417, 17418; KEGG R01201; MetaNetX MNXR95249

15. Anhydrous-N-Acetylmuramyl-tetrapeptide L,D-carboxypeptidase (AM4PCP)
   1,6-anhydrous-N-Acetylmuramyl-tetrapeptide + H2O → D-Alanine + 1,6-anhydrous-N-Acetylmuramyl-tripeptide  (cytosol)
   Genes: k141_29_112
   MetaNetX MNXR95794

16. Anhydrous-N-Acetylmuramyl-tripeptide amidase (AM3PA)
   1,6-anhydrous-N-Acetylmuramyl-tripeptide + H2O → L-alanine-D-glutamate-meso-2,6-diaminoheptanedioate + 1,6-anhydrous-N-Acetylmuramate  (cytosol)
   MetaNetX MNXR95792

17. 1,6-anhydrous-N-Acetylmuramate kinase (ANHMK)
   1,6-anhydrous-N-Acetylmuramate + ATP + H2O → N-acetylmuramate 6-phosphate + ADP + H+  (cytosol)
   MetaNetX MNXR95840

18. Murein D,D-endopeptidase (murein4px4px4p) (periplasm) (MDDEP4pp)
   H2O + Three disacharide linked murein units (tetrapeptide crosslinked tetrapeptide (A2pm->D-ala) & tetrapeptide corsslinked tetrapeptide (A2pm->D-ala)) (middle of chain) → Three disacharide linked murein units (tetrapeptide crosslinked tetrapeptide (A2pm->D-ala), one uncrosslinked tetrapaptide) (middle of chain)  (periplasm)
   Genes: k141_69_44
   MetaNetX MNXR143211

19. Murein lytic transglycosylase (murein4px4p4p) (periplasm) (MLTGY4pp)
   Three disacharide linked murein units (tetrapeptide crosslinked tetrapeptide (A2pm->D-ala), one uncrosslinked tetrapaptide) (middle of chain) → N-Acetyl-D-glucosamine(anhydrous)N-Acetylmuramyl-tetrapeptide + Two disacharide linked murein units, tetrapeptide corsslinked tetrapeptide (A2pm->D-ala) (middle of chain)  (periplasm)
   Genes: k141_68_177
   MetaNetX MNXR143248

20. Murein D,D-endopeptidase (murein4px4p) (periplasm) (MDDEP1pp)
   H2O + Two disacharide linked murein units, tetrapeptide corsslinked tetrapeptide (A2pm->D-ala) (middle of chain) → Two linked disacharide tetrapeptide murein units (uncrosslinked, middle of chain)  (periplasm)
   Genes: k141_69_44
   MetaNetX MNXR143210

21. Murein lytic transglycosylase (murein4p4p) (periplasm) (MLTGY1pp)
   Two linked disacharide tetrapeptide murein units (uncrosslinked, middle of chain) → 2 N-Acetyl-D-glucosamine(anhydrous)N-Acetylmuramyl-tetrapeptide  (periplasm)
   Genes: k141_68_177
   MetaNetX MNXR143245

22. Murein L,D-endopeptidase (murein3px3p) (periplasm) (MLDEP1pp)
   H2O + Two disacharide linked murein units, tripeptide crosslinked tripeptide (A2pm->A2pm) (middle of chain) → Two linked disacharide tripeptide murein units (uncrosslinked, middle of chain)  (periplasm)
   Genes: k141_19_60 or k141_45_99 or k141_64_10
   MetaNetX MNXR143242

23. Murein lytic transglycosylase (murein3p3p) (periplasm) (MLTGY3pp)
   Two linked disacharide tripeptide murein units (uncrosslinked, middle of chain) → 2 N-Acetyl-D-glucosamine(anhydrous)N-Acetylmuramyl-tripeptide  (periplasm)
   Genes: k141_68_177
   MetaNetX MNXR143247

Genes: k141_29_112, k141_72_37, k141_43_26, k141_15_13, k141_69_44, k141_19_60, k141_45_99, k141_64_10, k141_68_177, k141_71_213